# Phospholipid Biosynthesis CL(19:0cycw7/15:0cycw5/19:0cycw7/18:1(9Z)) (SMP0121645, PW122953)

Organism: Pseudomonas aeruginosa
Category: Metabolite Pathway / Metabolic
Propagated by homology from SMP0001334

## Description
Phospholipids are membrane components in P. aeruginosa. All phospholipids contain sn-glycerol-3-phosphate esterified with fatty acids at the sn-1 and sn-2 positions. The reaction starts from a glycerone phosphate (dihydroxyacetone phosphate) produced in glycolysis. The glycerone phosphate is transformed into an sn-glycerol 3-phosphate (glycerol 3 phosphate) by NADPH-driven glycerol-3-phosphate dehydrogenase. sn-Glycerol 3-phosphate is transformed to a 1-acyl-sn-glycerol 3-phosphate (lysophosphatidic acid). This can be achieved by an sn-glycerol-3-phosphate acyltransferase that interacts either with a long-chain acyl-CoA or with an acyl-[acp]. The 1-acyl-sn-glycerol 3-phosphate is transformed into a 1,2-diacyl-sn-glycerol 3-phosphate (phosphatidic acid) through a 1-acylglycerol-3-phosphate O-acyltransferase. This compound is then converted into a CPD-diacylglycerol through a CTP phosphatidate cytididyltransferase. CPD-diacylglycerol can be transformed either into an L-1-phosphatidylserine or an L-1-phosphatidylglycerol-phosphate through a phosphatidylserine synthase or a phosphatidylglycerophosphate synthase, respectively. The L-1-phosphatidylserine transforms into L-1-phosphatidylethanolamine through a phosphatidylserine decarboxylase. On the other hand, L-1-phosphatidylglycerol-phosphate gets transformed into an L-1-phosphatidyl-glycerol through a phosphatidylglycerophosphatase. These 2 products combine to produce a cardiolipin and an ethanolamine. The L-1 phosphatidyl-glycerol can also interact with cardiolipin synthase resulting in a glycerol and a cardiolipin.

## Steps
1. Dihydroxyacetone phosphate + Hydrogen Ion + NADPH => NADP + Glycerol 3-phosphate; catalyst: glycerol-3-phosphate dehydrogenase (aerobic); EC 1.1.1.94
2. CDP-DG(19:0cycw7/18:1(9Z)) + Glycerol 3-phosphate => Cytidine monophosphate + Hydrogen Ion + PGP(19:0cycw7/18:1(9Z)); EC 2.7.8.5
3. Water + PGP(19:0cycw7/18:1(9Z)) => PG(19:0cycw7/18:1(9Z)) + Phosphate; catalyst: phosphatidylglycerophosphatase
4. PG(19:0cycw7/15:0cycw5) + PG(19:0cycw7/18:1(9Z)) => Glycerol + CL(19:0cycw7/15:0cycw5/19:0cycw7/18:1(9Z)); catalyst: cardiolipin synthase (clsA); EC 2.7.8.-
5. acyl-[acp] + Glycerol 3-phosphate => a holo-[acyl-carrier protein] + LPA(19:0cycw7/0:0); catalyst: Glycerol-3-phosphate acyltransferase (plsB); EC 2.3.1.15
6. LPA(19:0cycw7/0:0) + 9,10-Methylenetetradecanoyl-CoA => Coenzyme A + PA(19:0cycw7/15:0cycw5)
7. PA(19:0cycw7/15:0cycw5) + Cytidine triphosphate + Hydrogen Ion => CDP-DG(19:0cycw7/15:0cycw5) + Pyrophosphate
8. L-Serine + CDP-DG(19:0cycw7/15:0cycw5) => Cytidine monophosphate + Hydrogen Ion + PS(19:0cycw7/15:0cycw5)
9. Hydrogen Ion + PS(19:0cycw7/15:0cycw5) => Carbon dioxide + PE(19:0cycw7/15:0cycw5); catalyst: Phosphatidylserine decarboxylase proenzyme (psd)
10. PE(19:0cycw7/15:0cycw5) + PG(19:0cycw7/18:1(9Z)) => Ethanolamine + CL(19:0cycw7/15:0cycw5/19:0cycw7/18:1(9Z))
11. LPA(19:0cycw7/0:0) + acyl-[acp] => PA(19:0cycw7/15:0cycw5) + a holo-[acyl-carrier protein]; EC 2.3.1.51
12. 11,12-Methyleneoctadecanoyl-CoA + Glycerol 3-phosphate => Coenzyme A + LPA(19:0cycw7/0:0); catalyst: Glycerol-3-phosphate acyltransferase (plsB)

## Linked pathways
Glycolysis and Pyruvate Dehydrogenase (SMP0000807) via Dihydroxyacetone phosphate

## Proteins
Cardiolipin synthase A (clsA, B7V5T6); acyl-[acp]; Phosphatidylserine decarboxylase proenzyme (psd, A6VD70); Glycerol-3-phosphate acyltransferase (plsB, B7V2U0)

## Metabolites
11,12-Methyleneoctadecanoyl-CoA; 9,10-Methylenetetradecanoyl-CoA; CDP-DG(19:0cycw7/15:0cycw5); CDP-DG(19:0cycw7/18:1(9Z)); CL(19:0cycw7/15:0cycw5/19:0cycw7/18:1(9Z)); Carbon dioxide; Coenzyme A; Cytidine monophosphate; Cytidine triphosphate; Dihydroxyacetone phosphate; Ethanolamine; Glycerol; Glycerol 3-phosphate; Hydrogen Ion; L-Serine; LPA(19:0cycw7/0:0); NADP; NADPH; PA(19:0cycw7/15:0cycw5); PE(19:0cycw7/15:0cycw5); PG(19:0cycw7/15:0cycw5); PG(19:0cycw7/18:1(9Z)); PGP(19:0cycw7/18:1(9Z)); PS(19:0cycw7/15:0cycw5); Phosphate; Pyrophosphate; Water; a holo-[acyl-carrier protein]

## References
PMID 17038190, PMID 28767643, PMID 8654980, PMID 10984043, PMID 19047519